Lactobacillus_rhamnosus_GG_SEED_model (chan-csu/modelEcnLggExoMetabolomes): Fatty acid degradation regulons | Unsaturated Fatty Acid Metabolism | Carbonate Biomineralization | n-Phenylalkanoic acid degradation | Biotin biosynthesis
Organism: Lacticaseibacillus rhamnosus GG
10 reactions and 1 gene.

1. FACOAL140(ISO), EC 6.2.1.3
   ATP + CoA + Fatty acid (Iso-C14:0) -> PPi + AMP + fa1coa  (cytosol)
   Genes: LGG_RS11650
   Note: PROTEIN_ASSOCIATION:LGG_RS11650

2. FACOAL150(anteiso), EC 6.2.1.3
   ATP + CoA + Fatty acid (Anteiso-C15:0) -> PPi + AMP + fa4coa  (cytosol)
   Genes: LGG_RS11650
   Note: PROTEIN_ASSOCIATION:LGG_RS11650

3. FACOAL150(ISO), EC 6.2.1.3
   ATP + CoA + Fatty acid (Iso-C15:0) -> PPi + AMP + fa3coa  (cytosol)
   Genes: LGG_RS11650
   Note: PROTEIN_ASSOCIATION:LGG_RS11650

4. FACOAL160(ISO), EC 6.2.1.3
   ATP + CoA + Fatty acid (iso-C16:0) -> PPi + AMP + fa6coa  (cytosol)
   Genes: LGG_RS11650
   Note: PROTEIN_ASSOCIATION:LGG_RS11650

5. FACOAL170(anteiso), EC 6.2.1.3
   ATP + CoA + Fatty acid (Anteiso-C17:0) -> PPi + AMP + fa12coa  (cytosol)
   Genes: LGG_RS11650
   Note: PROTEIN_ASSOCIATION:LGG_RS11650

6. FACOAL170(ISO), EC 6.2.1.3
   ATP + CoA + Fatty acid (Iso-C17:0) -> PPi + AMP + fa11coa  (cytosol)
   Genes: LGG_RS11650
   Note: PROTEIN_ASSOCIATION:LGG_RS11650

7. fatty-acid--CoA ligase (tetradecanoate), EC 6.2.1.3
   ATP + CoA + Myristic acid -> PPi + H+ + AMP + Myristoyl-CoA  (cytosol)
   Genes: LGG_RS11650
   Note: PROTEIN_ASSOCIATION:LGG_RS11650

8. fatty-acid--CoA ligase (octadecenoate), EC 6.2.1.3
   ATP + CoA + octadecenoate -> PPi + AMP + Octadecenoyl-CoA  (cytosol)
   Genes: LGG_RS11650
   Note: PROTEIN_ASSOCIATION:LGG_RS11650

9. fatty-acid--CoA ligase (octadecanoate), EC 6.2.1.3
   ATP + CoA + Octadecanoate (n-C18:0) -> PPi + H+ + AMP + strcoa  (cytosol)
   Genes: LGG_RS11650
   Note: PROTEIN_ASSOCIATION:LGG_RS11650

10. fatty-acid--CoA ligase (hexadecenoate), peroxisomal, EC 6.2.1.3
   ATP + CoA + hexadecenoate -> PPi + AMP + Hexadecenoyl-CoA  (cytosol)
   Genes: LGG_RS11650
   Note: PROTEIN_ASSOCIATION:LGG_RS11650